One subsystem of 1196172.3 (emmamglass/PATHGENN), a genome-scale metabolic model of Listeria monocytogenes serotype 4b str. 02-1289: 6 reactions and 19 genes.
The model file names no subsystems; reactions are grouped by the subsystem or pathway that their identifiers have in BiGG, VMH, KEGG or MetaCyc, so a group may be only a fragment of its pathway.
The model names genes by KEGG entries, such as lwi:UE46_13410. These are probably homologs, not this organism's own genes.

reaction | equation | compartment | EC | gene rule | PMID
5-amino-6-(5-phosphoribitylamino)uracil phosphatase | 5-Amino-6--5-phosphoribitylaminouracil + H2O -> 4--1-D-Ribitylamino-5-aminouracil + Phosphate | cytosol | 3.1.3.-, 3.1.3.104 | lwi:UE46_13410 or scoh:BZ166_00935 or lmf:LMOf2365_2296 or bht:DIC78_04025 or skl:C7J89_03350 or grc:GI584_04665 or nge:Natgr_0733 or bha:BH0497 or vhl:BME96_13595 or bgy:BGLY_4233 or bami:KSO_014280 or erm:EYR00_04730 or scla:SCLARK_00849 or bpum:BW16_17355 | -
GTP 7,8-8,9-dihydrolase (diphosphate-forming) | 3 H2O + GTP -> 2,5-Diamino-6-(5'-phosphoribosylamino)-4-pyrimidineone + PPi + Formate + 3 H+ | cytosol | 3.5.4.25 | arn:CGK93_10245 or pdj:D0907_20410 | -
3,4-Dihydroxy-2-butanone 4-phosphate synthase | D-Ribulose5-phosphate -> 3-4-dihydroxy-2-butanone4-phosphate + Formate + H+ | cytosol | 4.1.99.12 | pdj:D0907_20410 | -
ATP:riboflavin 5'-phosphotransferase | Riboflavin + ATP <-> FMN + ADP | cytosol | 2.7.1.26 | sbr:SY1_23010 or lmf:LMOf2365_1346 or hmn:HM131_20330 | -
ATP:FMN adenylyltransferase | ATP + FMN -> FAD + PPi | cytosol | 2.7.7.2 | sbr:SY1_23010 or lmf:LMOf2365_1346 or hmn:HM131_20330 | -
Fmn Hydrolase | H2O + FMN -> Phosphate + H+ + Riboflavin | cytosol | 3.1.3.-, 3.1.3.102, 3.1.3.2 | skl:C7J89_03350 or nge:Natgr_0733 or erm:EYR00_04730 | -

Genes: sbr:SY1_23010, lmf:LMOf2365_1346, hmn:HM131_20330, lwi:UE46_13410, scoh:BZ166_00935, lmf:LMOf2365_2296, bht:DIC78_04025, skl:C7J89_03350, grc:GI584_04665, nge:Natgr_0733, bha:BH0497, vhl:BME96_13595, bgy:BGLY_4233, bami:KSO_014280, erm:EYR00_04730, scla:SCLARK_00849, bpum:BW16_17355, arn:CGK93_10245, pdj:D0907_20410

Subsystem: Riboflavin metabolism